Pathway: Glyoxylate and dicarboxylate metabolism - Mesorhizobium sp. WSM4904
KEGG pathway mews00630
Organism: Mesorhizobium sp. WSM4904 (Prokaryotes > Bacteria > Alphaproteobacteria > Mesorhizobium)
Genes are placed on KEGG's reference pathway by orthology. The organism may not use every step.
Only part of this genome's gene assignments is listed here.
Class: Metabolism > Carbohydrate metabolism

[Glyoxylate cycle (module M00012, complete in this genome)]
(1) Acetyl-CoA + Oxaloacetate <=> Citrate. Reaction R00351.
(2) Citrate <=> cis-Aconitate. Citrate <=> cis-Aconitate + H2O (R01325, EC 4.2.1.3). Catalysed by aconitate hydratase A / 2-methylisocitrate dehydratase: acnA (QAZ47_04580).
(3) cis-Aconitate <=> Isocitrate. Isocitrate <=> cis-Aconitate + H2O (R01900, EC 4.2.1.3). Catalysed by aconitate hydratase A / 2-methylisocitrate dehydratase: acnA.
(4) Isocitrate => Glyoxylate. Isocitrate <=> Succinate + Glyoxylate (R00479, EC 4.1.3.1). Catalysed by isocitrate/methylisocitrate lyase: aceA (QAZ47_30630).
(5) Acetyl-CoA + Glyoxylate => (S)-Malate. Reaction R00472 or R00473 then R10612.
(6) (S)-Malate <=> Oxaloacetate. (S)-Malate + NAD+ <=> Oxaloacetate + NADH + H+ (R00342, EC 1.1.1.37). Catalysed by malate dehydrogenase: mdh (QAZ47_04685).

[Photorespiration (module M00532, partly present)]
(1) D-Ribulose 1,5-bisphosphate => 2-Phosphoglycolate + 3-Phospho-D-glycerate. D-Ribulose 1,5-bisphosphate + Oxygen <=> 3-Phospho-D-glycerate + 2-Phosphoglycolate (R03140, EC 4.1.1.39). Catalysed by ribulose-bisphosphate carboxylase large chain: QAZ47_15490.
(2) 2-Phosphoglycolate => Glycolate. 2-Phosphoglycolate + H2O <=> Glycolate + Orthophosphate (R01334, EC 3.1.3.18). Catalysed by phosphoglycolate phosphatase: QAZ47_21565.
(3) Glycolate + Oxygen <=> Glyoxylate + Hydrogen peroxide (R00475, EC 1.1.3.15). Catalysed by glycolate dehydrogenase FAD-binding subunit: glcE (QAZ47_30380); glycolate dehydrogenase iron-sulfur subunit: glcF (QAZ47_30370).
(4) Hydrogen peroxide => Oxygen. Reaction R00009.
(5) From the product of step 3: Glyoxylate + L-Glutamate => 2-Oxoglutarate + Glycine. Glycine + 2-Oxoglutarate <=> Glyoxylate + L-Glutamate (R00372, EC 2.6.1.44). Catalysed by alanine-glyoxylate transaminase / serine-glyoxylate transaminase / serine-pyruvate transaminase: QAZ47_17240.
  Alternative to step 5: Glyoxylate => Glycine. L-Alanine + Glyoxylate <=> Pyruvate + Glycine (R00369, EC 2.6.1.44). Catalysed by alanine-glyoxylate transaminase / serine-glyoxylate transaminase / serine-pyruvate transaminase: QAZ47_17240.
(6) Glycine => L-Serine. 5,10-Methylenetetrahydrofolate + Glycine + H2O <=> Tetrahydrofolate + L-Serine (R00945, EC 2.1.2.1). Catalysed by glycine hydroxymethyltransferase: glyA (QAZ47_07065), glyA (QAZ47_22250).
(7) L-Serine + Glyoxylate <=> Hydroxypyruvate + Glycine (R00588, EC 2.6.1.45). Catalysed by alanine-glyoxylate transaminase / serine-glyoxylate transaminase / serine-pyruvate transaminase: QAZ47_17240.
(8) Hydroxypyruvate => D-Glycerate. Reaction R01388 or R01392.
(9) D-Glycerate => 3-Phospho-D-glycerate. Reaction R01514.
(10) From the product of step 7: Glycine => Ammonia. Glycine + Tetrahydrofolate + NAD+ <=> 5,10-Methylenetetrahydrofolate + Ammonia + CO2 + NADH + H+ (R01221, EC 1.4.1.27). Catalysed by glycine cleavage system P protein (glycine dehydrogenase): gcvP (QAZ47_18625); dihydrolipoyl dehydrogenase: lpdA (QAZ47_04160), lpdA (QAZ47_04745), lpdA (QAZ47_21245); glycine cleavage system T protein (aminomethyltransferase): gcvT (QAZ47_18635); glycine cleavage system H protein: gcvH (QAZ47_18630).

[Further reactions]
  (2S)-Ethylmalonyl-CoA <=> (2R)-Ethylmalonyl-CoA (R09979, EC 5.1.99.1). Catalysed by methylmalonyl-CoA/ethylmalonyl-CoA epimerase: mce (QAZ47_17185).
  (S)-Methylmalonyl-CoA => (R)-Methylmalonyl-CoA. (R)-Methylmalonyl-CoA <=> (S)-Methylmalonyl-CoA (R02765, EC 5.1.99.1). Catalysed by methylmalonyl-CoA/ethylmalonyl-CoA epimerase: mce.
  Glyoxylate => 2-Hydroxy-3-oxopropanoate. 2 Glyoxylate <=> 2-Hydroxy-3-oxopropanoate + CO2 (R00013, EC 4.1.1.47). Catalysed by tartronate-semialdehyde synthase: gcl (QAZ47_20710).
  Formate <=> CO2. Formate + NAD+ <=> H+ + CO2 + NADH (R00519, EC 1.17.1.9). Catalysed by formate dehydrogenase major subunit: fdhF (QAZ47_00690), fdnG (QAZ47_31320).
  (S)-Malate => L-Malyl-CoA. ATP + (S)-Malate + CoA <=> ADP + Orthophosphate + L-Malyl-CoA (R01256, EC 6.2.1.9). Catalysed by malate-CoA ligase subunit alpha: sucD (QAZ47_17225).
  Glycolate => Glyoxylate. Glycolate + Acceptor <=> Glyoxylate + Reduced acceptor (R00476, EC 1.1.99.14). Catalysed by glycolate dehydrogenase FAD-binding subunit: glcE; glycolate dehydrogenase iron-sulfur subunit: glcF.
  L-Glutamate => L-Glutamine. ATP + L-Glutamate + Ammonia <=> ADP + Orthophosphate + L-Glutamine (R00253, EC 6.3.1.2). Catalysed by glutamine synthetase: glnA (QAZ47_21060), QAZ47_30650.
  Hydroxypyruvate <=> 2-Hydroxy-3-oxopropanoate (R01394, EC 5.3.1.22). Catalysed by hydroxypyruvate isomerase: hyi (QAZ47_20715).
  Acetate => Acetyl-CoA. ATP + Acetate + CoA <=> AMP + Diphosphate + Acetyl-CoA (R00235, EC 6.2.1.1). Catalysed by acetyl-CoA synthetase: acs (QAZ47_05435), QAZ47_25315.
  4-Hydroxy-2-oxoglutarate <=> Pyruvate + Glyoxylate (R00470, EC 4.1.3.42). Catalysed by 2-dehydro-3-deoxyphosphogluconate aldolase / (4S)-4-hydroxy-2-oxoglutarate aldolase: QAZ47_11735.
  N-Formylderivatives => Formate. N-Formyl-L-glutamate + H2O <=> Formate + L-Glutamate (R00525, EC 3.5.1.68). Catalysed by N-formylglutamate deformylase: hutG (QAZ47_22685).

[Modules complete in this genome]
  Glyoxylate cycle (M00012)
  Glycine cleavage system (M00621)
